One subsystem of SRR9205627.asm1 (Gibbons-Lab/2021_microbiome_course_data), a genome-scale metabolic model of an organism or community that the file does not name: 7 reactions and 2 genes.
The model file names no subsystems; reactions are grouped by the subsystem or pathway that their identifiers have in BiGG, VMH, KEGG or MetaCyc, so a group may be only a fragment of its pathway.

1. Levulinate CoA ligase
   4 Oxopentanoate + ATP + CoA → 4 Oxopentanoyl CoA + AMP + Diphosphate  (cytosol)
   Genes: k141_26_23

2. 4 Oxopentanoyl CoA 4 dehydrogenase (NAD)
   4 Oxopentanoyl CoA + H+ + NADH → 4 Hydroxypentanoyl CoA + NAD+  (cytosol)
   Genes: k141_59_78

3. 4 Hydroxypentanoyl CoA kinase
   4 Hydroxypentanoyl CoA + ATP → 4 Phosphooxypentanoyl CoA + ADP + H+  (cytosol)

4. 4 (Phosphooxy pentanoyl CoA mutase
   4 Phosphooxypentanoyl CoA → 3 Pentenoyl CoA + Phosphate  (cytosol)

5. 4 (Phosphooxy pentanoyl CoA mutase
   3 Pentenoyl CoA ⇌ 2 Pentenoyl CoA  (cytosol)

6. 4 (Phosphooxy pentanoyl CoA mutase
   2 Pentenoyl CoA + H2O → 3-Hydroxypentoyl-CoA  (cytosol)

7. 4 Oxopentanoyl CoA 4 dehydrogenase (NADP)
   4 Oxopentanoyl CoA + H+ + NADPH → 4 Hydroxypentanoyl CoA + NADP+  (cytosol)
   Genes: k141_59_78

Genes: k141_59_78, k141_26_23

Subsystem: Alternate Carbon, Levulinate Metabolism